Cardiolipin Biosynthesis CL(i-14:0/a-13:0/a-25:0/i-14:0) (SMP0060928, PW061878)

Organism: Homo sapiens
Category: Disease

Description
Cardiolipin (CL) is an important component of the inner mitochondrial membrane where it constitutes about 20% of the total lipid composition. It is essential for the optimal function of numerous enzymes that are involved in mitochondrial energy metabolism. (Wikipedia) Cardiolipin biosynthesis occurs mainly in the mitochondria, but there also exists an alternative synthesis route for CDP-diacylglycerol that takes place in the endoplasmic reticulum. This second route may supplement this pathway. All membrane-localized enzymes are coloured dark green in the image. First, dihydroxyacetone phosphate (or glycerone phosphate) from glycolysis is used by the cytosolic enzyme glycerol-3-phosphate dehydrogenase [NAD(+)] to synthesize sn-glycerol 3-phosphate. Second, the mitochondrial outer membrane enzyme glycerol-3-phosphate acyltransferase esterifies an acyl-group to the sn-1 position of sn-glycerol 3-phosphate to form 1-acyl-sn-glycerol 3-phosphate (lysophosphatidic acid or LPA). Third, the enzyme 1-acyl-sn-glycerol-3-phosphate acyltransferase converts LPA into phosphatidic acid (PA or 1,2-diacyl-sn-glycerol 3-phosphate) by esterifying an acyl-group to the sn-2 position of the glycerol backbone. PA is then transferred to the inner mitochondrial membrane to continue cardiolipin synthesis. Fourth, magnesium-dependent phosphatidate cytidylyltransferase catalyzes the conversion of PA into CDP-diacylglycerol. Fifth, CDP-diacylglycerol--glycerol-3-phosphate 3-phosphatidyltransferase synthesizes phosphatidylglycerophosphate (PGP). Sixth, phosphatidylglycerophosphatase and protein-tyrosine phosphatase dephosphorylates PGP to form phosphatidylglycerol (PG). Last, cardiolipin synthase catalyzes the synthesis of cardiolipin by transferring a phosphatidyl group from a second CDP-diacylglycerol to PG. It requires a divalent metal cation cofactor. Newly synthesized cardiolipins undergo remodeling, a process carried out by the enzyme tafazzin. A mutated tafazzin gene disrupts this post-synthetic remodeling and causes Barth syndrome (BTHS), an X-linked human disease (PMID: 16973164). BTHS patients seem to lack acyl specificity and consequently, many potential cardiolipin species can exist (PMID: 16226238).

Proteins
Phosphatidate cytidylyltransferase 2 (CDS2, O95674); Cardiolipin synthase (CRLS1, Q9UJA2); CDP-diacylglycerol--glycerol-3-phosphate 3-phosphatidyltransferase, mitochondrial (PGS1, Q32NB8); Glycerol-3-phosphate acyltransferase 1, mitochondrial (GPAM, Q9HCL2); Glycerol-3-phosphate dehydrogenase [NAD(+)], cytoplasmic (GPD1, P21695); Phosphatidylglycerophosphatase and protein-tyrosine phosphatase 1 (PTPMT1, Q8WUK0); 1-acyl-sn-glycerol-3-phosphate acyltransferase epsilon (AGPAT5, Q9NUQ2)

Metabolites
Anteisotridecanoyl-CoA; CDP-DG(a-25:0/i-14:0); CDP-DG(i-14:0/a-13:0); CL(i-14:0/a-13:0/a-25:0/i-14:0); Coenzyme A; Cytidine monophosphate; Cytidine triphosphate; Dihydroxyacetone phosphate; Glycerol 3-phosphate; Hydrogen Ion; Isotetradecanoyl-CoA; LPA(i-14:0/0:0); NAD; NADH; PA(i-14:0/a-13:0); PG(i-14:0/a-13:0); PGP(i-14:0/a-13:0); Phosphate; Pyrophosphate; Water

Reactions and transport
1. NADH + Dihydroxyacetone phosphate + Hydrogen Ion => NAD + Glycerol 3-phosphate; enzyme: Glycerol-3-phosphate dehydrogenase [NAD(+)], cytoplasmic (GPD1)
2. Isotetradecanoyl-CoA + Glycerol 3-phosphate => Coenzyme A + LPA(i-14:0/0:0); enzyme: Glycerol-3-phosphate acyltransferase 1, mitochondrial (GPAM)
3. LPA(i-14:0/0:0) + Anteisotridecanoyl-CoA => Coenzyme A + PA(i-14:0/a-13:0); enzyme: 1-acyl-sn-glycerol-3-phosphate acyltransferase epsilon (AGPAT5)
4. Cytidine triphosphate + PA(i-14:0/a-13:0) => CDP-DG(i-14:0/a-13:0) + Pyrophosphate; enzyme: Phosphatidate cytidylyltransferase 2 (CDS2); EC 2.7.7.41
5. CDP-DG(i-14:0/a-13:0) + Glycerol 3-phosphate => Cytidine monophosphate + PGP(i-14:0/a-13:0); enzyme: CDP-diacylglycerol--glycerol-3-phosphate 3-phosphatidyltransferase, mitochondrial (PGS1); EC 2.7.8.5
6. Water + PGP(i-14:0/a-13:0) => PG(i-14:0/a-13:0) + Phosphate; enzyme: Phosphatidylglycerophosphatase and protein-tyrosine phosphatase 1 (PTPMT1)
7. CDP-DG(a-25:0/i-14:0) + PG(i-14:0/a-13:0) => Cytidine monophosphate + CL(i-14:0/a-13:0/a-25:0/i-14:0); enzyme: Cardiolipin synthase (CRLS1)

Linked pathways
Glycolysis via Dihydroxyacetone phosphate

References
PMID 16678169, PMID 21173190, PMID 22409430, PMID 18238778, PMID 16460752, PMID 24549054, PMID 7772607, PMID 14702039, PMID 17974005